Path2Models BMID000000140229: Biosynthesis of type II polyketide products
Organism: Corynebacterium diphtheriae (strain VA01)
1 reaction and 1 gene.
The model assigns no subsystems; reactions are grouped by the KEGG pathway of their KEGG reaction, so a group may be only a fragment of its pathway. Arrows are two-way because the pipeline did not curate directions.

1. FMNH2:NAD+ oxidoreductase, EC 1.5.1.-, 1.5.1.29, 1.5.1.39, 1.5.1.41, 1.5.1.42
   2 H(+) + NADH(2-) + flavin mononucleotide <=> FMNH2 + NAD(+)  (intracellular)
   Genes: CDVA01_1320